One subsystem of filtered-Reactions.tbl (DriesClose/Validation-PaRMMoSaHN), a genome-scale metabolic model of an organism or community that the file does not name: 4 reactions and 7 genes.

- CO2 + ATP + NH3 <=> 2 H+ + ADP + Carbamoylphosphate in the cytosol. ATP:carbamate phosphotransferase (EC 2.7.2.2), encoded by MAHDIM_09590 or MAHDIM_11685 or MAHDIM_11690.
- ATP + Carbamate <=> ADP + Carbamoylphosphate in the cytosol. ATP:carbamate phosphotransferase (EC 2.7.2.2), encoded by MAHDIM_09590 or MAHDIM_11685 or MAHDIM_11690.
- Carbamoylphosphate + Ornithine => Phosphate + H+ + Citrulline in the cytosol. Carbamoyl-phosphate:L-ornithine carbamoyltransferase (EC 2.1.3.3), encoded by MAHDIM_04755 or MAHDIM_09605 or MAHDIM_11700.
- H2O + L-Arginine => Citrulline + NH3 in the cytosol. L-Arginine iminohydrolase (EC 3.5.3.6), encoded by MAHDIM_11705.

Subsystem: ARGDEGRAD-PWY2